# Carbon metabolism - Thermostichus vulcanus
KEGG pathway tvn01200
Organism: Thermostichus vulcanus (Prokaryotes > Bacteria > Cyanobacteriota > Thermostichus)
Projected from a reference pathway through KEGG orthologs, so not all of it need apply to this organism.
Class: Pathway map

Carbon metabolism is the most basic aspect of life. This map presents an overall view of central carbon metabolism, where the number of carbons is shown for each compound denoted by a circle, excluding a cofactor (CoA, CoM, THF, or THMPT) that is replaced by an asterisk. The map contains carbon utilization pathways of glycolysis (map00010), pentose phosphate pathway (map00030), and citrate cycle (map00020), and six known carbon fixation pathways (map00710 and map00720) as well as some pathways of methane metabolism (map00680). The six carbon fixation pathways are: (1) reductive pentose phosphate cycle (Calvin cycle) in plants and cyanobacteria that perform oxygenic photosynthesis, (2) reductive citrate cycle in photosynthetic green sulfur bacteria and some chemolithoautotrophs, (3) 3-hydroxypropionate bi-cycle in photosynthetic green nonsulfur bacteria, two variants of 4-hydroxybutyrate pathways in Crenarchaeota called (4) hydroxypropionate-hydroxybutyrate cycle and (5) dicarboxylate-hydroxybutyrate cycle, and (6) reductive acetyl-CoA pathway in methanogenic bacteria.

## Reductive pentose phosphate cycle (Calvin cycle) (module M00165, complete in this genome)
1. CO2 + D-Ribulose 1,5-bisphosphate => 3-Phospho-D-glycerate. D-Ribulose 1,5-bisphosphate + CO2 + H2O <=> 2 3-Phospho-D-glycerate (R00024, EC 4.1.1.39). Catalysed by ribulose-bisphosphate carboxylase large chain: rbcL (NIES2134_114050); ribulose-bisphosphate carboxylase small chain: rbcS (NIES2134_114070).
2. 3-Phospho-D-glycerate <=> 3-Phospho-D-glyceroyl phosphate. ATP + 3-Phospho-D-glycerate <=> ADP + 3-Phospho-D-glyceroyl phosphate (R01512, EC 2.7.2.3). Catalysed by phosphoglycerate kinase: pgk (NIES2134_121940).
3. 3-Phospho-D-glyceroyl phosphate <=> D-Glyceraldehyde 3-phosphate. D-Glyceraldehyde 3-phosphate + Orthophosphate + NAD+ <=> 3-Phospho-D-glyceroyl phosphate + NADH + H+ (R01061, EC 1.2.1.12, 1.2.1.59). Catalysed by glyceraldehyde 3-phosphate dehydrogenase (phosphorylating): gap1 (NIES2134_103730); glyceraldehyde-3-phosphate dehydrogenase (NAD(P)+) (phosphorylating): NIES2134_101900. Alternatively: D-Glyceraldehyde 3-phosphate + Orthophosphate + NADP+ <=> 3-Phospho-D-glyceroyl phosphate + NADPH + H+ (R01063, EC 1.2.1.59). Catalysed by glyceraldehyde-3-phosphate dehydrogenase (NAD(P)+) (phosphorylating): NIES2134_101900.
4. D-Glyceraldehyde 3-phosphate <=> Glycerone phosphate (R01015, EC 5.3.1.1). Catalysed by triosephosphate isomerase (TIM): tpi (NIES2134_109510).
5. D-Glyceraldehyde 3-phosphate + Glycerone phosphate <=> D-Fructose 1,6-bisphosphate. D-Fructose 1,6-bisphosphate <=> Glycerone phosphate + D-Glyceraldehyde 3-phosphate (R01068, EC 4.1.2.13). Catalysed by fructose-bisphosphate aldolase, class II: fbaA (NIES2134_104260).
6. D-Fructose 1,6-bisphosphate => D-Fructose 6-phosphate. D-Fructose 1,6-bisphosphate + H2O <=> D-Fructose 6-phosphate + Orthophosphate (R00762, EC 3.1.3.11). Catalysed by fructose-1,6-bisphosphatase I: fbpII (NIES2134_108090); fructose-1,6-bisphosphatase II / sedoheptulose-1,7-bisphosphatase: fbpI (NIES2134_112810).
7. D-Fructose 6-phosphate + D-Glyceraldehyde 3-phosphate <=> D-Erythrose 4-phosphate + D-Xylulose 5-phosphate (R01067, EC 2.2.1.1). Catalysed by transketolase: NIES2134_117950.
8. D-Erythrose 4-phosphate + Glycerone phosphate => Sedoheptulose 1,7-bisphosphate. Sedoheptulose 1,7-bisphosphate <=> Glycerone phosphate + D-Erythrose 4-phosphate (R01829, EC 4.1.2.13). Catalysed by fructose-bisphosphate aldolase, class II: fbaA.
9. From the product of step 7: D-Erythrose 4-phosphate + D-Fructose 6-phosphate <=> Sedoheptulose 7-phosphate + D-Glyceraldehyde 3-phosphate. Sedoheptulose 7-phosphate + D-Glyceraldehyde 3-phosphate <=> D-Erythrose 4-phosphate + D-Fructose 6-phosphate (R08575, EC 2.2.1.2). Catalysed by transaldolase: NIES2134_120230.
10. From the product of step 8: Sedoheptulose 1,7-bisphosphate => Sedoheptulose 7-phosphate. Sedoheptulose 1,7-bisphosphate + H2O <=> Sedoheptulose 7-phosphate + Orthophosphate (R01845, EC 3.1.3.11, 3.1.3.37). Catalysed by fructose-1,6-bisphosphatase II / sedoheptulose-1,7-bisphosphatase: fbpI.
11. Sedoheptulose 7-phosphate + D-Glyceraldehyde 3-phosphate <=> D-Ribose 5-phosphate + D-Xylulose 5-phosphate (R01641, EC 2.2.1.1). Catalysed by transketolase: NIES2134_117950.
12. D-Ribose 5-phosphate <=> D-Ribulose 5-phosphate (R01056, EC 5.3.1.6). Catalysed by ribose 5-phosphate isomerase A: rpiA (NIES2134_112840).
13. From the product of step 11: D-Xylulose 5-phosphate <=> D-Ribulose 5-phosphate. D-Ribulose 5-phosphate <=> D-Xylulose 5-phosphate (R01529, EC 5.1.3.1). Catalysed by ribulose-phosphate 3-epimerase: rpe (NIES2134_103340).
14. D-Ribulose 5-phosphate => D-Ribulose 1,5-bisphosphate. ATP + D-Ribulose 5-phosphate <=> ADP + D-Ribulose 1,5-bisphosphate (R01523, EC 2.7.1.19). Catalysed by phosphoribulokinase: prk (NIES2134_118440).

## Pentose phosphate pathway (Pentose phosphate cycle) (module M00004, complete in this genome)
1. beta-D-Glucose 6-phosphate => D-Glucono-1,5-lactone 6-phosphate. beta-D-Glucose 6-phosphate + NADP+ <=> D-Glucono-1,5-lactone 6-phosphate + NADPH + H+ (R02736, EC 1.1.1.363, 1.1.1.49). Catalysed by glucose-6-phosphate 1-dehydrogenase: zwf (NIES2134_108080). Alternatively: beta-D-Glucose 6-phosphate + NAD+ <=> D-Glucono-1,5-lactone 6-phosphate + NADH + H+ (R10907, EC 1.1.1.363). Catalysed by glucose-6-phosphate 1-dehydrogenase: zwf.
2. D-Glucono-1,5-lactone 6-phosphate => 6-Phospho-D-gluconate. D-Glucono-1,5-lactone 6-phosphate + H2O <=> 6-Phospho-D-gluconate (R02035, EC 3.1.1.31). Catalysed by 6-phosphogluconolactonase: NIES2134_106640.
3. 6-Phospho-D-gluconate => D-Ribulose 5-phosphate. 6-Phospho-D-gluconate + NADP+ <=> D-Ribulose 5-phosphate + CO2 + NADPH + H+ (R01528, EC 1.1.1.44). Catalysed by 6-phosphogluconate dehydrogenase: NIES2134_108380. Alternatively: 6-Phospho-D-gluconate + NAD+ <=> D-Ribulose 5-phosphate + CO2 + NADH + H+ (R10221, EC 1.1.1.343). Catalysed by 6-phosphogluconate dehydrogenase: NIES2134_108380.
4. D-Ribulose 5-phosphate <=> D-Xylulose 5-phosphate. Reaction R01529 (rpe), as in step 13 of module M00165.
5. From the product of step 3: D-Ribulose 5-phosphate <=> D-Ribose 5-phosphate. Reaction R01056 (rpiA), as in step 12 of module M00165.
6. D-Ribose 5-phosphate + D-Xylulose 5-phosphate <=> Sedoheptulose 7-phosphate + D-Glyceraldehyde 3-phosphate. Reaction R01641 (NIES2134_117950), as in step 11 of module M00165.
7. Sedoheptulose 7-phosphate + D-Glyceraldehyde 3-phosphate <=> D-Erythrose 4-phosphate + D-Fructose 6-phosphate. Reaction R08575 (NIES2134_120230), as in step 9 of module M00165.
8. D-Erythrose 4-phosphate + D-Xylulose 5-phosphate <=> D-Fructose 6-phosphate + D-Glyceraldehyde 3-phosphate. Reaction R01067 (NIES2134_117950), as in step 7 of module M00165.
9. D-Fructose 6-phosphate <=> alpha-D-Glucose 6-phosphate. alpha-D-Glucose 6-phosphate <=> D-Fructose 6-phosphate (R13199, EC 5.3.1.9). Catalysed by glucose-6-phosphate isomerase: NIES2134_123560.
10. alpha-D-Glucose 6-phosphate <=> beta-D-Glucose 6-phosphate (R02739, EC 5.3.1.9). Catalysed by glucose-6-phosphate isomerase: NIES2134_123560.

## Glycolysis (Embden-Meyerhof pathway), glucose => pyruvate (module M00001, complete in this genome)
1. alpha-D-Glucose => alpha-D-Glucose 6-phosphate. ATP + alpha-D-Glucose <=> ADP + alpha-D-Glucose 6-phosphate (R01786, EC 2.7.1.2). Catalysed by glucokinase: NIES2134_114160; glucokinase: NIES2134_124640.
2. alpha-D-Glucose 6-phosphate <=> D-Fructose 6-phosphate. Reaction R13199 (NIES2134_123560), as in step 9 of module M00004.
3. D-Fructose 6-phosphate => D-Fructose 1,6-bisphosphate. ATP + D-Fructose 6-phosphate <=> ADP + D-Fructose 1,6-bisphosphate (R00756, EC 2.7.1.11). Catalysed by ATP-dependent phosphofructokinase / diphosphate-dependent phosphofructokinase: NIES2134_112380.
4. D-Fructose 1,6-bisphosphate <=> Glycerone phosphate + D-Glyceraldehyde 3-phosphate. Reaction R01068 (fbaA), as in step 5 of module M00165.
5. Glycerone phosphate <=> D-Glyceraldehyde 3-phosphate. Reaction R01015 (tpi), as in step 4 of module M00165.
6. D-Glyceraldehyde 3-phosphate <=> 3-Phospho-D-glyceroyl phosphate. Reaction R01061 (gap1, NIES2134_101900), as in step 3 of module M00165. Alternatively: Reaction R01063 (NIES2134_101900), as in step 3 of module M00165.
7. 3-Phospho-D-glyceroyl phosphate <=> 3-Phospho-D-glycerate. Reaction R01512 (pgk), as in step 2 of module M00165.
8. 3-Phospho-D-glycerate <=> 2-Phospho-D-glycerate. 2-Phospho-D-glycerate <=> 3-Phospho-D-glycerate (R01518, EC 5.4.2.12). Catalysed by 2,3-bisphosphoglycerate-independent phosphoglycerate mutase: NIES2134_123810.
9. 2-Phospho-D-glycerate <=> Phosphoenolpyruvate. 2-Phospho-D-glycerate <=> Phosphoenolpyruvate + H2O (R00658, EC 4.2.1.11). Catalysed by enolase 1/2/3: NIES2134_105820.
10. Phosphoenolpyruvate => Pyruvate. ATP + Pyruvate <=> ADP + Phosphoenolpyruvate (R00200, EC 2.7.1.40). Catalysed by pyruvate kinase: NIES2134_107840, NIES2134_122010.

## Glycine cleavage system (module M00621, complete in this genome)
1. Glycine + Lipoylprotein <=> [Protein]-S8-aminomethyldihydrolipoyllysine + CO2 (R03425, EC 1.4.4.2). Catalysed by glycine cleavage system P protein (glycine dehydrogenase): NIES2134_115290.
2. [Protein]-S8-aminomethyldihydrolipoyllysine + Tetrahydrofolate <=> Dihydrolipoylprotein + 5,10-Methylenetetrahydrofolate + Ammonia (R04125, EC 2.1.2.10). Catalysed by glycine cleavage system T protein (aminomethyltransferase): NIES2134_123300.
3. Dihydrolipoylprotein => Lipoylprotein. Dihydrolipoylprotein + NAD+ <=> Lipoylprotein + NADH + H+ (R03815, EC 1.8.1.4). Catalysed by dihydrolipoyl dehydrogenase: NIES2134_110510.
4. From the substrate of step 2: Glycine + Tetrahydrofolate => Ammonia + 5,10-Methylenetetrahydrofolate. Glycine + Tetrahydrofolate + NAD+ <=> 5,10-Methylenetetrahydrofolate + Ammonia + CO2 + NADH + H+ (R01221, EC 1.4.1.27). Catalysed by glycine cleavage system P protein (glycine dehydrogenase): NIES2134_115290; dihydrolipoyl dehydrogenase: NIES2134_110510; glycine cleavage system T protein (aminomethyltransferase): NIES2134_123300; glycine cleavage system H protein: NIES2134_115940.

## Citrate cycle, first carbon oxidation, oxaloacetate => 2-oxoglutarate (module M00010, complete in this genome)
1. Oxaloacetate + Acetyl-CoA <=> Citrate. Citrate + CoA <=> Acetyl-CoA + H2O + Oxaloacetate (R00351, EC 2.3.3.1). Catalysed by citrate synthase: NIES2134_107590.
2. Citrate => Isocitrate. Citrate <=> cis-Aconitate + H2O (R01325, EC 4.2.1.3). Catalysed by aconitate hydratase 2 / 2-methylisocitrate dehydratase: NIES2134_105430. Then: Isocitrate <=> cis-Aconitate + H2O (R01900, EC 4.2.1.3). Catalysed by aconitate hydratase 2 / 2-methylisocitrate dehydratase: NIES2134_105430. Alternatively: Citrate <=> Isocitrate (R01324, EC 4.2.1.3). Catalysed by aconitate hydratase 2 / 2-methylisocitrate dehydratase: NIES2134_105430.
3. Isocitrate <=> 2-Oxoglutarate. Isocitrate + NAD+ <=> 2-Oxoglutarate + CO2 + NADH + H+ (R00709, EC 1.1.1.41). Catalysed by isocitrate dehydrogenase (NAD+): NIES2134_103920.

## Cysteine biosynthesis, serine => cysteine (module M00021, complete in this genome)
1. L-Serine => O-Acetyl-L-serine. L-Serine + Acetyl-CoA <=> O-Acetyl-L-serine + CoA (R00586, EC 2.3.1.30). Catalysed by serine O-acetyltransferase: cysE (NIES2134_110680).
2. O-Acetyl-L-serine + Hydrogen sulfide => L-Cysteine. O-Acetyl-L-serine + Hydrogen sulfide <=> L-Cysteine + Acetate (R00897, EC 2.5.1.47). Catalysed by cysteine synthase: cysK (NIES2134_103190), cysM (NIES2134_122360).

## Further reactions
Acetyl-CoA => Malonyl-CoA. ATP + Acetyl-CoA + HCO3- <=> ADP + Orthophosphate + Malonyl-CoA (R00742, EC 6.4.1.2). Catalysed by acetyl-CoA carboxylase, biotin carboxylase subunit: accC (NIES2134_117320); acetyl-CoA carboxylase carboxyl transferase subunit alpha: accA (NIES2134_112440); acetyl-CoA carboxylase carboxyl transferase subunit beta: accD (NIES2134_115580); acetyl-CoA carboxylase biotin carboxyl carrier protein: accB (NIES2134_112610).
Succinate <=> Fumarate. Quinone + Succinate <=> Hydroquinone + Fumarate (R02164, EC 1.3.5.1). Catalysed by succinate dehydrogenase flavoprotein subunit: NIES2134_111720; succinate dehydrogenase iron-sulfur subunit: NIES2134_116750; succinate dehydrogenase cytochrome b subunit: NIES2134_109320.
Fumarate <=> (S)-Malate. (S)-Malate <=> Fumarate + H2O (R01082, EC 4.2.1.2). Catalysed by fumarate hydratase, class II: NIES2134_114480.
Pyruvate => Phosphoenolpyruvate. ATP + Pyruvate + H2O <=> AMP + Phosphoenolpyruvate + Orthophosphate (R00199, EC 2.7.9.2). Catalysed by pyruvate, water dikinase: NIES2134_102640, NIES2134_108450.
Phosphoenolpyruvate => Oxaloacetate. Orthophosphate + Oxaloacetate <=> H2O + Phosphoenolpyruvate + CO2 (R00345, EC 4.1.1.31). Catalysed by phosphoenolpyruvate carboxylase: ppc (NIES2134_118420).
D-Ribulose 1,5-bisphosphate => 2-Phosphoglycolate + 3-Phospho-D-glycerate. D-Ribulose 1,5-bisphosphate + Oxygen <=> 3-Phospho-D-glycerate + 2-Phosphoglycolate (R03140, EC 4.1.1.39). Catalysed by ribulose-bisphosphate carboxylase large chain: rbcL; ribulose-bisphosphate carboxylase small chain: rbcS.
Glycine => L-Serine. 5,10-Methylenetetrahydrofolate + Glycine + H2O <=> Tetrahydrofolate + L-Serine (R00945, EC 2.1.2.1). Catalysed by glycine hydroxymethyltransferase: gylA (NIES2134_120510).
(S)-Malate <=> Pyruvate. (S)-Malate + NAD+ <=> Pyruvate + CO2 + NADH + H+ (R00214, EC 1.1.1.38). Catalysed by malate dehydrogenase (oxaloacetate-decarboxylating): NIES2134_111080.
Acetate <=> Acetyl phosphate. ATP + Acetate <=> ADP + Acetyl phosphate (R00315, EC 2.7.2.1). Catalysed by acetate kinase: NIES2134_124800.
Acetate => Acetyl-CoA. ATP + Acetate + CoA <=> AMP + Diphosphate + Acetyl-CoA (R00235, EC 6.2.1.1). Catalysed by acetyl-CoA synthetase: NIES2134_110330.
10-Formyltetrahydrofolate => 5,10-Methenyltetrahydrofolate. 5,10-Methenyltetrahydrofolate + H2O <=> 10-Formyltetrahydrofolate + H+ (R01655, EC 3.5.4.9). Catalysed by methylenetetrahydrofolate dehydrogenase (NADP+) / methenyltetrahydrofolate cyclohydrolase: folD (NIES2134_100210).
5,10-Methenyltetrahydrofolate => 5,10-Methylenetetrahydrofolate. 5,10-Methylenetetrahydrofolate + NADP+ <=> 5,10-Methenyltetrahydrofolate + NADPH (R01220, EC 1.5.1.5). Catalysed by methylenetetrahydrofolate dehydrogenase (NADP+) / methenyltetrahydrofolate cyclohydrolase: folD.
5,10-Methylenetetrahydrofolate => 5-Methyltetrahydrofolate. 5-Methyltetrahydrofolate + NAD+ <=> 5,10-Methylenetetrahydrofolate + NADH + H+ (R07168, EC 1.5.1.54). Catalysed by methylenetetrahydrofolate reductase (NADH): NIES2134_116920.
2-Dehydro-3-deoxy-6-phospho-D-gluconate <=> D-Glyceraldehyde 3-phosphate + Pyruvate (R05605, EC 4.1.2.14). Catalysed by 2-dehydro-3-deoxyphosphogluconate aldolase / (4S)-4-hydroxy-2-oxoglutarate aldolase: NIES2134_118590.
3-Phospho-D-glycerate => 3-Phosphonooxypyruvate. 3-Phospho-D-glycerate + NAD+ <=> 3-Phosphonooxypyruvate + NADH + H+ (R01513, EC 1.1.1.95). Catalysed by D-3-phosphoglycerate dehydrogenase / 2-oxoglutarate reductase: serA (NIES2134_100490).
D-Ribose 5-phosphate <=> 5-Phospho-alpha-D-ribose 1-diphosphate. ATP + D-Ribose 5-phosphate <=> AMP + 5-Phospho-alpha-D-ribose 1-diphosphate (R01049, EC 2.7.6.1). Catalysed by ribose-phosphate pyrophosphokinase: NIES2134_114620.
(Z)-But-2-ene-1,2,3-tricarboxylate <=> (2S,3R)-3-Hydroxybutane-1,2,3-tricarboxylate. (2S,3R)-3-Hydroxybutane-1,2,3-tricarboxylate <=> (Z)-But-2-ene-1,2,3-tricarboxylate + H2O (R04425, EC 4.2.1.99). Catalysed by aconitate hydratase 2 / 2-methylisocitrate dehydratase: NIES2134_105430.
Pyruvate => Acetyl-CoA. Pyruvate + CoA + NAD+ <=> Acetyl-CoA + CO2 + NADH + H+ (R00209, EC 1.2.1.104). Catalysed by pyruvate dehydrogenase E1 component subunit alpha: NIES2134_113030; pyruvate dehydrogenase E1 component subunit beta: NIES2134_104870; dihydrolipoyl dehydrogenase: NIES2134_110510; pyruvate dehydrogenase E2 component (dihydrolipoyllysine-residue acetyltransferase): NIES2134_112570.
2-Oxoglutarate => Succinyl-CoA. 2-Oxoglutarate + CoA + NAD+ <=> Succinyl-CoA + CO2 + NADH + H+ (R08549, EC 1.2.1.105). Catalysed by dihydrolipoyl dehydrogenase: NIES2134_110510.
alpha-D-Glucose 6-phosphate <=> beta-D-Fructose 6-phosphate (R02740, EC 5.3.1.9). Catalysed by glucose-6-phosphate isomerase: NIES2134_123560.

## Modules complete in this genome
Cysteine biosynthesis, serine => cysteine (M00021)
Citrate cycle, first carbon oxidation, oxaloacetate => 2-oxoglutarate (M00010)
Glycolysis, core module involving three-carbon compounds (M00002)
Pentose phosphate pathway (Pentose phosphate cycle) (M00004)
PRPP biosynthesis, ribose-5P => PRPP (M00005)
Pentose phosphate pathway, oxidative phase, glucose-6P => ribulose-5P (M00006)
Glycolysis (Embden-Meyerhof pathway), glucose => pyruvate (M00001)
Pentose phosphate pathway, non-oxidative phase, fructose-6P => ribose-5P (M00007)
Glycine cleavage system (M00621)
Pyruvate oxidation, pyruvate => acetyl-CoA (M00307)
Reductive pentose phosphate cycle (Calvin cycle) (M00165)
